One subsystem of Path2Models BMID000000140405, a genome-scale metabolic model of Rickettsia bellii (strain RML369-C): 4 reactions and 1 gene.
The model assigns no subsystems; reactions are grouped by the KEGG pathway of their KEGG reaction, so a group may be only a fragment of its pathway. Arrows are two-way because the pipeline did not curate directions.

reaction | equation | compartment | EC | gene rule | PMID
1D-myo-Inositol 3-phosphate phosphohydrolase | H2O + 1D-myo-inositol 3-phosphate(2-) <=> myo-inositol + phosphate | intracellular | 3.1.3.25 | RBE_0971 | -
1D-myo-Inositol 4-phosphate phosphohydrolase | H2O + 1D-myo-inositol 4-phosphate(2-) <=> myo-inositol + phosphate | intracellular | 3.1.3.25 | RBE_0971 | -
1D-myo-Inositol 1-phosphate phosphohydrolase | H2O + 1D-myo-inositol 1-phosphate(2-) <=> myo-inositol + phosphate | intracellular | 3.1.3.25 | RBE_0971 | -
D-glyceraldehyde-3-phosphate aldose-ketose-isomerase | glycerone phosphate <=> D-glyceraldehyde 3-phosphate | intracellular | 5.3.1.1 | - | -

Subsystem: Inositol phosphate metabolism